One subsystem of Proteus_mirabilis_HI4320_SEED_model (emmamglass/reconstructor), a genome-scale metabolic model of Proteus mirabilis HI4320: 8 reactions and 12 genes.
The model file names no subsystems; reactions are grouped by the subsystem or pathway that their identifiers have in BiGG, VMH, KEGG or MetaCyc, so a group may be only a fragment of its pathway.

reaction | equation | compartment | EC | gene rule | PMID
5 oxo L proline amidohydrolase ATP hydrolysing | 2 H2O + ATP + 5-Oxoproline => ADP + Phosphate + L-Glutamate + H+ | cytosol_0 | 3.5.2.9 | fig|529507.6.peg.2042 | -
L-Glutamate:L-cysteine gamma-ligase (ADP-forming) | ATP + L-Glutamate + L-Cysteine => ADP + Phosphate + H+ + gamma-Glutamylcysteine | cytosol_0 | 6.3.2.2 | fig|529507.6.peg.362 | -
gamma-L-Glutamyl-L-cysteine:glycine ligase (ADP-forming) | ATP + Glycine + gamma-Glutamylcysteine => ADP + Phosphate + GSH + H+ | cytosol_0 | 6.3.2.3 | fig|529507.6.peg.323 | -
gamma-L-Glutamyl-L-cysteinyl-glycine:spermidine amidase | H2O + Glutathionylspermidine <=> GSH + Spermidine | cytosol_0 | 3.5.1.-, 3.5.1.78 | fig|529507.6.peg.179 | -
glutathione gamma glutamylaminopeptidase | H2O + GSH <=> L-Glutamate + Cys-Gly | cytosol_0 | 2.3.2.2, 3.4.19.13 | fig|529507.6.peg.72 | -
L cysteinylglycine dipeptidase | H2O + Cys-Gly <=> Glycine + L-Cysteine | cytosol_0 | 3.4.11.1, 3.4.11.2, 3.4.11.23 | (fig|529507.6.peg.961 or fig|529507.6.peg.2233) or fig|529507.6.peg.3392 or fig|529507.6.peg.749 or fig|529507.6.peg.1174 or fig|529507.6.peg.1805 or fig|529507.6.peg.1174 | -
glutathione:NADP+ oxidoreductase | NADP + 2 GSH <=> NADPH + H+ + Oxidized glutathione | cytosol_0 | 1.6.4.2, 1.8.1.7 | fig|529507.6.peg.2765 | -
gamma-L-Glutamyl-L-cysteinyl-glycine:spermidine ligase (ADP-forming) | ATP + GSH + Spermidine => ADP + Phosphate + H+ + Glutathionylspermidine | cytosol_0 | 6.3.1.8, 6.3.1.9 | fig|529507.6.peg.179 | -

Subsystem: Glutathione metabolism